bin4_IDBA_re-assembly_contigs.fa_assembly.RAST.mdl (vicru93/Community-scale-metabolic-modelling-in-AD): Fructose and mannose metabolism
Organism: an organism or community that the file does not name
8 reactions and 12 genes.
The model file names no subsystems; reactions are grouped by the subsystem or pathway that their identifiers have in BiGG, VMH, KEGG or MetaCyc, so a group may be only a fragment of its pathway.

- GTP + D-Mannose1-phosphate → PPi + GDP-mannose in the cytosol. GTP:alpha-D-mannose-1-phosphate guanylyltransferase (EC 2.7.7.13), encoded by bin4_IDBA_re-assembly_contigs.fa_assembly.RAST.CDS.2087.
- GDP-mannose → H2O + GDP-4-dehydro-D-rhamnose in the cytosol. GDP-mannose 4,6-hydro-lyase (GDP-4-dehydro-6-deoxy-D-mannose-forming) (EC 4.2.1.47), encoded by bin4_IDBA_re-assembly_contigs.fa_assembly.RAST.CDS.12 and bin4_IDBA_re-assembly_contigs.fa_assembly.RAST.CDS.12_mRNA.
- NADP + GDP-L-fucose ⇌ NADPH + H+ + GDP-4-dehydro-D-rhamnose in the cytosol. GDP-L-fucose:NADP+ 4-oxidoreductase (3,5-epimerizing) (EC 1.1.1.271), encoded by bin4_IDBA_re-assembly_contigs.fa_assembly.RAST.CDS.974_mRNA and bin4_IDBA_re-assembly_contigs.fa_assembly.RAST.CDS.974.
- L-Sorbose + Protein N-pros-phosphohistidine ⇌ L-Sorbose 1P + Protein histidine in the cytosol. Protein-N(pai)-phosphohistidine:sugar N(pai)-phosphotransferase (EC 2.7.1.69), encoded by bin4_IDBA_re-assembly_contigs.fa_assembly.RAST.CDS.1460.
- NADPH + H+ + L-Sorbose 1P ⇌ NADP + Sorbitol 6-phosphate in the cytosol. rxn02313 (EC 1.1.1.-), encoded by bin4_IDBA_re-assembly_contigs.fa_assembly.RAST.CDS.1658 and bin4_IDBA_re-assembly_contigs.fa_assembly.RAST.CDS.1658_mRNA.
- ATP + D-fructose-1-phosphate → ADP + H+ + D-fructose-1,6-bisphosphate in the cytosol. ATP:D-fructose-1-phosphate 6-phosphotransferase (EC 2.7.1.56), encoded by bin4_IDBA_re-assembly_contigs.fa_assembly.RAST.CDS.1660 and bin4_IDBA_re-assembly_contigs.fa_assembly.RAST.CDS.1660_mRNA.
- D-fructose-1-phosphate ⇌ Glycerone-phosphate + D-Glyceraldehyde in the cytosol. D-Fructose 1-phosphate D-glyceraldehyde-3-phosphate-lyase (EC 4.1.2.13), encoded by bin4_IDBA_re-assembly_contigs.fa_assembly.RAST.CDS.1153 and bin4_IDBA_re-assembly_contigs.fa_assembly.RAST.CDS.1153_mRNA.
- GDP + D-Mannose1-phosphate → Phosphate + GDP-mannose in the cytosol. GDP:D-mannose-1-phosphate guanylyltransferase (EC 2.7.7.22), encoded by bin4_IDBA_re-assembly_contigs.fa_assembly.RAST.CDS.2087.